Iron uptake and metabolism in an organism or community that the file does not name
Subsystem of SRR9222262.asm1 (Gibbons-Lab/2021_microbiome_course_data), a genome-scale metabolic model of an organism or community that the file does not name. It holds 11 reactions and 9 genes.
The model file names no subsystems; reactions are grouped by the subsystem or pathway that their identifiers have in BiGG, VMH, KEGG or MetaCyc, so a group may be only a fragment of its pathway.

reaction | equation | compartment | EC | gene rule | PMID
L Aspartate 3 hydroxylase | 2-Oxoglutarate + L-Aspartate + O2 -> Erythro 3 HydroxyL aspartate + CO2 + Succinate | cytosol | - | - | -
Ferribactin synthase  P putida specific | L-2,4-Diaminobutanoate + Erythro 3 HydroxyL aspartate + L-Aspartate + Glycine + N5 hydroxyL ornithine + Ornithine + L-Serine + H+ -> Ferribactin Pputida KT2440 specific + 6 H2O | cytosol | - | k141_30_20 | -
Carboxymycobactin secretion  to periplasm | Carboxymycobactin T (R=8 carbon, final carbon is carboxyl group) [cytosol] + H+ [periplasm] -> Carboxymycobactin T (R=8 carbon, final carbon is carboxyl group) [periplasm] + H+ [cytosol] | several | - | - | -
Carboxymycobactin secretion  to extracellular | Carboxymycobactin T (R=8 carbon, final carbon is carboxyl group) [periplasm] + H+ [periplasm] -> Carboxymycobactin T (R=8 carbon, final carbon is carboxyl group) [extracellular space] + H+ [cytosol] | several | - | - | -
Iron transport from ferric dicitrate via ABC system  periplasm | ATP [cytosol] + Fe(III)dicitrate [periplasm] + H2O [cytosol] -> ADP [cytosol] + Fe(III)dicitrate [cytosol] + H+ [cytosol] + Phosphate [cytosol] | several | - | k141_21_309 or (k141_21_310 and k141_74_344) | -
Ferric dicitrate chelation | 2 Citrate + Iron (Fe3+) <-> Fe(III)dicitrate | cytosol | - | none (spontaneous) | -
L ornithine 5 monooxygenase | NADH + O2 + Ornithine -> H2O + N5 hydroxyL ornithine + NAD+ | cytosol | - | - | -
Pyoverdine maduration I | Ferribactin Pputida KT2440 specific -> Pyoverdine precursor I | periplasm | - | k141_21_149 | -
Pyoverdine maduration 2 | Pyoverdine precursor I -> Pyoverdine P putida specific | periplasm | - | k141_53_35 | -
Pyoverdine export system | ATP [cytosol] + H2O [cytosol] + Pyoverdine P putida specific [periplasm] -> ADP [cytosol] + H+ [cytosol] + Phosphate [cytosol] + Pyoverdine P putida specific [extracellular space] | several | - | k141_53_241 and k141_74_390 and k141_74_508 | -
Ferripyoverdine complex formation  P putida KT2440 specific | Iron (Fe3+) + Pyoverdine P putida specific <-> Ferrypyoverdine P putida KT2440 specific | extracellular space | - | none (spontaneous) | -